Lactobacillus salivarius strain KLA002 (Tjmoutinho/Lactobacillus): Primary bile acid biosynthesis
Organism: Ligilactobacillus salivarius
8 reactions and 4 genes.
The model file names no subsystems; reactions are grouped by the subsystem or pathway that their identifiers have in BiGG, VMH, KEGG or MetaCyc, so a group may be only a fragment of its pathway.

reaction | equation | compartment | EC | gene rule | PMID
rxn02796_c: chenodeoxycholoyltaurine amidohydrolase | H2O + Taurochenodeoxycholate ⇌ Taurine + Chenodiol | cytosol | 3.5.1.24, 3.5.1.74 | 1624__SBML_DOTTSBML_DOT__peg_._1006 or 1624__SBML_DOTTSBML_DOT__peg_._852 | -
rxn02015_c: Taurocholate amidohydrolase | H2O + Taurocholate ⇌ Taurine + Cholate | cytosol | 3.5.1.24 | 1624__SBML_DOTTSBML_DOT__peg_._1006 or 1624__SBML_DOTTSBML_DOT__peg_._852 | -
rxn04068_c: Glycocholate amidohydrolase | H2O + Glycocholate ⇌ Glycine + Cholate | cytosol | 3.5.1.24 | 1624__SBML_DOTTSBML_DOT__peg_._1006 or 1624__SBML_DOTTSBML_DOT__peg_._852 | -
rxn02795_c: Glycochenodeoxycholate amidohydrolase | H2O + Glycochenodeoxycholate ⇌ Glycine + Chenodiol | cytosol | 3.5.1.24 | 1624__SBML_DOTTSBML_DOT__peg_._1006 or 1624__SBML_DOTTSBML_DOT__peg_._852 | -
rxn02639_c: 3alpha,7alpha,12alpha-trihydroxy-5beta-cholanoyl-CoA:propanoyl-CoA C-acyltransferase | Propionyl-CoA + Choloyl-CoA ⇌ CoA + 3alpha,7alpha,12alpha-Trihydroxy-5beta-24-oxocholestanoyl-CoA | cytosol | 2.3.1.176 | 1624__SBML_DOTTSBML_DOT__peg_._849 | -
rxn03289_c: 3alpha,7alpha,12alpha,24-tetrahydroxy-5beta-cholestanoyl-CoA:NAD+ oxidoreductase | NAD + 3alpha,7alpha,12alpha,24-Tetrahydroxy-5beta-cholestanoyl-CoA ⇌ NADH + H+ + 3alpha,7alpha,12alpha-Trihydroxy-5beta-24-oxocholestanoyl-CoA | cytosol | 1.1.1.35 | 1624__SBML_DOTTSBML_DOT__peg_._511 | -
rxn03287_c: 3alpha,7alpha,24-trihydroxy-5beta-cholestanoyl-CoA:NAD+ oxidoreductase | NAD + 3alpha,7alpha,24-Trihydroxy-5beta-cholestanoyl-CoA ⇌ NADH + H+ + 3alpha,7alpha-Dihydroxy-5beta-24-oxocholestanoyl-CoA | cytosol | 1.1.1.35 | 1624__SBML_DOTTSBML_DOT__peg_._511 | -
rxn14138_c: Propanoyl-CoA:acetyl-CoA C-acyltransferase | Propionyl-CoA + Chenodeoxycholoyl-CoA ⇌ CoA + 3alpha,7alpha-Dihydroxy-5beta-24-oxocholestanoyl-CoA | cytosol | 2.3.1.176 | 1624__SBML_DOTTSBML_DOT__peg_._849 | -

Genes: 1624__SBML_DOTTSBML_DOT__peg_._1006, 1624__SBML_DOTTSBML_DOT__peg_._852, 1624__SBML_DOTTSBML_DOT__peg_._849, 1624__SBML_DOTTSBML_DOT__peg_._511